L-serine biosynthesis I in Diaphorobacter nitroreducens
Subsystem of Diaphorobacter-nitroreducens (paromita98/RECONSTRUCTION-OF-GENOME-SCALE-METABOLIC-MODEL), a genome-scale metabolic model of Diaphorobacter nitroreducens. It holds 5 reactions and 3 genes.

- H2O + phosphoserine => Phosphate + L-Serine in the cytosol. O-phospho-L-serine phosphohydrolase (EC 3.1.3.3), encoded by NZ_CP016278_1_264044_263343.
- NAD + 3-Phosphoglycerate <=> H+ + NADH + 3-Phosphonooxypyruvate in the cytosol. 3-Phospho-D-glycerate:NAD+ 2-oxidoreductase (EC 1.1.1.95), encoded by NZ_CP016278_1_2350828_2349602.
- 2-Oxoglutarate + phosphoserine <=> L-Glutamate + 3-Phosphonooxypyruvate in the cytosol. 3-Phosphoserine:2-oxoglutarate aminotransferase (EC 2.6.1.52), encoded by NZ_CP016278_1_1546748_1547848.
- 2-Oxoglutarate + 4-(Phosphonooxy)-threonine <=> L-Glutamate + 2-Oxo-3-hydroxy-4-phosphobutanoate in the cytosol. O-Phospho-4-hydroxy-L-threonine:2-oxoglutarate aminotransferase (EC 2.6.1.52), encoded by NZ_CP016278_1_1546748_1547848.
- H2O + D-O-Phosphoserine => Phosphate + D-Serine in the cytosol. D-O-Phosphoserine phosphohydrolase (EC 3.1.3.3), encoded by NZ_CP016278_1_264044_263343.

Genes: NZ_CP016278_1_264044_263343, NZ_CP016278_1_2350828_2349602, NZ_CP016278_1_1546748_1547848